Metabolic pathways - Klebsiella ornithinolytica S12 (part 1 of 11)
KEGG pathway ron01100
Organism: Klebsiella ornithinolytica S12 (Prokaryotes > Bacteria > Enterobacteria > Klebsiella)
The steps and any description are KEGG's general ones. This genome's genes are matched to them by orthology.
Class: Pathway map

## Fatty acid biosynthesis, elongation (module M00083, complete in this genome)
1. Acetyl-[acyl-carrier protein] + Malonyl-[acyl-carrier protein] <=> Acetoacetyl-[acp]. Acetyl-[acyl-carrier protein] + Malonyl-[acyl-carrier protein] <=> Acetoacetyl-[acp] + CO2 + Acyl-carrier protein (R04355, EC 2.3.1.179, 2.3.1.41). Catalysed by 3-oxoacyl-[acyl-carrier-protein] synthase I: TE10_00825, TE10_20480; 3-oxoacyl-[acyl-carrier-protein] synthase II: TE10_00840, TE10_11360, TE10_18820.
2. Acetoacetyl-[acp] <=> (3R)-3-Hydroxybutanoyl-[acyl-carrier protein]. (3R)-3-Hydroxybutanoyl-[acyl-carrier protein] + NADP+ <=> Acetoacetyl-[acp] + NADPH + H+ (R04533, EC 1.1.1.100). Catalysed by 3-oxoacyl-[acyl-carrier protein] reductase: fabG (TE10_00835), TE10_07045, fabG (TE10_11350), TE10_23175.
3. (3R)-3-Hydroxybutanoyl-[acyl-carrier protein] <=> But-2-enoyl-[acyl-carrier protein]. (3R)-3-Hydroxybutanoyl-[acyl-carrier protein] <=> But-2-enoyl-[acyl-carrier protein] + H2O (R04428, EC 4.2.1.59). Catalysed by 3-hydroxyacyl-[acyl-carrier protein] dehydratase / trans-2-decenoyl-[acyl-carrier protein] isomerase: TE10_10595; 3-hydroxyacyl-[acyl-carrier-protein] dehydratase: TE10_06710.
4. But-2-enoyl-[acyl-carrier protein] <=> Butyryl-[acp]. Butyryl-[acp] + NAD+ <=> But-2-enoyl-[acyl-carrier protein] + NADH + H+ (R04429, EC 1.3.1.9). Catalysed by enoyl-[acyl-carrier protein] reductase I: TE10_12600. Alternatively: Butyryl-[acp] + NADP+ <=> But-2-enoyl-[acyl-carrier protein] + NADPH + H+ (R04430, EC 1.3.1.10). Catalysed by enoyl-[acyl-carrier protein] reductase I: TE10_12600.
5. Butyryl-[acp] + Malonyl-[acyl-carrier protein] <=> 3-Oxohexanoyl-[acp]. Butyryl-[acp] + Malonyl-[acyl-carrier protein] <=> 3-Oxohexanoyl-[acp] + CO2 + Acyl-carrier protein (R04952, EC 2.3.1.179, 2.3.1.41). Catalysed by 3-oxoacyl-[acyl-carrier-protein] synthase I: TE10_00825, TE10_20480; 3-oxoacyl-[acyl-carrier-protein] synthase II: TE10_00840, TE10_11360, TE10_18820.
6. 3-Oxohexanoyl-[acp] <=> (3R)-3-Hydroxyhexanoyl-[acyl-carrier protein]. (3R)-3-Hydroxyhexanoyl-[acyl-carrier protein] + NADP+ <=> 3-Oxohexanoyl-[acp] + NADPH + H+ (R04953, EC 1.1.1.100). Catalysed by 3-oxoacyl-[acyl-carrier protein] reductase: fabG, TE10_07045, TE10_23175.
7. (3R)-3-Hydroxyhexanoyl-[acyl-carrier protein] <=> trans-Hex-2-enoyl-[acp]. (3R)-3-Hydroxyhexanoyl-[acyl-carrier protein] <=> trans-Hex-2-enoyl-[acp] + H2O (R04954, EC 4.2.1.59). Catalysed by 3-hydroxyacyl-[acyl-carrier protein] dehydratase / trans-2-decenoyl-[acyl-carrier protein] isomerase: TE10_10595; 3-hydroxyacyl-[acyl-carrier-protein] dehydratase: TE10_06710.
8. trans-Hex-2-enoyl-[acp] <=> Hexanoyl-[acp]. Hexanoyl-[acp] + NAD+ <=> trans-Hex-2-enoyl-[acp] + NADH + H+ (R04955, EC 1.3.1.9). Catalysed by enoyl-[acyl-carrier protein] reductase I: TE10_12600. Alternatively: Hexanoyl-[acp] + NADP+ <=> trans-Hex-2-enoyl-[acp] + NADPH + H+ (R04956, EC 1.3.1.10). Catalysed by enoyl-[acyl-carrier protein] reductase I: TE10_12600.
9. Hexanoyl-[acp] + Malonyl-[acyl-carrier protein] <=> 3-Oxooctanoyl-[acp]. Hexanoyl-[acp] + Malonyl-[acyl-carrier protein] <=> 3-Oxooctanoyl-[acp] + CO2 + Acyl-carrier protein (R04957, EC 2.3.1.179, 2.3.1.41). Catalysed by 3-oxoacyl-[acyl-carrier-protein] synthase I: TE10_00825, TE10_20480; 3-oxoacyl-[acyl-carrier-protein] synthase II: TE10_00840, TE10_11360, TE10_18820.
10. 3-Oxooctanoyl-[acp] <=> (3R)-3-Hydroxyoctanoyl-[acyl-carrier protein]. (3R)-3-Hydroxyoctanoyl-[acyl-carrier protein] + NADP+ <=> 3-Oxooctanoyl-[acp] + NADPH + H+ (R04536, EC 1.1.1.100). Catalysed by 3-oxoacyl-[acyl-carrier protein] reductase: fabG, TE10_07045, TE10_23175.
11. (3R)-3-Hydroxyoctanoyl-[acyl-carrier protein] <=> trans-Oct-2-enoyl-[acp]. (3R)-3-Hydroxyoctanoyl-[acyl-carrier protein] <=> trans-Oct-2-enoyl-[acp] + H2O (R04537, EC 4.2.1.59). Catalysed by 3-hydroxyacyl-[acyl-carrier protein] dehydratase / trans-2-decenoyl-[acyl-carrier protein] isomerase: TE10_10595; 3-hydroxyacyl-[acyl-carrier-protein] dehydratase: TE10_06710.
12. trans-Oct-2-enoyl-[acp] <=> Octanoyl-[acp]. Octanoyl-[acp] + NAD+ <=> trans-Oct-2-enoyl-[acp] + NADH + H+ (R04958, EC 1.3.1.9). Catalysed by enoyl-[acyl-carrier protein] reductase I: TE10_12600. Alternatively: Octanoyl-[acp] + NADP+ <=> trans-Oct-2-enoyl-[acp] + NADPH + H+ (R04959, EC 1.3.1.10). Catalysed by enoyl-[acyl-carrier protein] reductase I: TE10_12600.
13. Octanoyl-[acp] + Malonyl-[acyl-carrier protein] <=> 3-Oxodecanoyl-[acp]. Octanoyl-[acp] + Malonyl-[acyl-carrier protein] <=> 3-Oxodecanoyl-[acp] + CO2 + Acyl-carrier protein (R04960, EC 2.3.1.179, 2.3.1.41). Catalysed by 3-oxoacyl-[acyl-carrier-protein] synthase I: TE10_00825, TE10_20480; 3-oxoacyl-[acyl-carrier-protein] synthase II: TE10_00840, TE10_11360, TE10_18820.
14. 3-Oxodecanoyl-[acp] <=> (3R)-3-Hydroxydecanoyl-[acyl-carrier protein]. (3R)-3-Hydroxydecanoyl-[acyl-carrier protein] + NADP+ <=> 3-Oxodecanoyl-[acp] + NADPH (R04534, EC 1.1.1.100). Catalysed by 3-oxoacyl-[acyl-carrier protein] reductase: fabG, TE10_07045, TE10_23175.
15. (3R)-3-Hydroxydecanoyl-[acyl-carrier protein] <=> trans-Dec-2-enoyl-[acp]. (3R)-3-Hydroxydecanoyl-[acyl-carrier protein] <=> trans-Dec-2-enoyl-[acp] + H2O (R04535, EC 4.2.1.59). Catalysed by 3-hydroxyacyl-[acyl-carrier protein] dehydratase / trans-2-decenoyl-[acyl-carrier protein] isomerase: TE10_10595; 3-hydroxyacyl-[acyl-carrier-protein] dehydratase: TE10_06710.
16. trans-Dec-2-enoyl-[acp] <=> Decanoyl-[acp]. Decanoyl-[acp] + NAD+ <=> trans-Dec-2-enoyl-[acp] + NADH + H+ (R04961, EC 1.3.1.9). Catalysed by enoyl-[acyl-carrier protein] reductase I: TE10_12600. Alternatively: Decanoyl-[acp] + NADP+ <=> trans-Dec-2-enoyl-[acp] + NADPH + H+ (R04962, EC 1.3.1.10). Catalysed by enoyl-[acyl-carrier protein] reductase I: TE10_12600.
17. Decanoyl-[acp] + Malonyl-[acyl-carrier protein] <=> 3-Oxododecanoyl-[acp]. Decanoyl-[acp] + Malonyl-[acyl-carrier protein] <=> 3-Oxododecanoyl-[acp] + CO2 + Acyl-carrier protein (R04963, EC 2.3.1.179, 2.3.1.41). Catalysed by 3-oxoacyl-[acyl-carrier-protein] synthase I: TE10_00825, TE10_20480; 3-oxoacyl-[acyl-carrier-protein] synthase II: TE10_00840, TE10_11360, TE10_18820.
18. 3-Oxododecanoyl-[acp] <=> (3R)-3-Hydroxydodecanoyl-[acyl-carrier protein]. (3R)-3-Hydroxydodecanoyl-[acyl-carrier protein] + NADP+ <=> 3-Oxododecanoyl-[acp] + NADPH + H+ (R04964, EC 1.1.1.100). Catalysed by 3-oxoacyl-[acyl-carrier protein] reductase: fabG, TE10_07045, TE10_23175.
19. (3R)-3-Hydroxydodecanoyl-[acyl-carrier protein] <=> trans-Dodec-2-enoyl-[acp]. (3R)-3-Hydroxydodecanoyl-[acyl-carrier protein] <=> trans-Dodec-2-enoyl-[acp] + H2O (R04965, EC 4.2.1.59). Catalysed by 3-hydroxyacyl-[acyl-carrier protein] dehydratase / trans-2-decenoyl-[acyl-carrier protein] isomerase: TE10_10595; 3-hydroxyacyl-[acyl-carrier-protein] dehydratase: TE10_06710.
20. trans-Dodec-2-enoyl-[acp] <=> Dodecanoyl-[acyl-carrier protein]. Dodecanoyl-[acyl-carrier protein] + NAD+ <=> trans-Dodec-2-enoyl-[acp] + NADH + H+ (R04724, EC 1.3.1.9). Catalysed by enoyl-[acyl-carrier protein] reductase I: TE10_12600. Alternatively: Dodecanoyl-[acyl-carrier protein] + NADP+ <=> trans-Dodec-2-enoyl-[acp] + NADPH + H+ (R04725, EC 1.3.1.10). Catalysed by enoyl-[acyl-carrier protein] reductase I: TE10_12600.
21. Dodecanoyl-[acyl-carrier protein] + Malonyl-[acyl-carrier protein] <=> 3-Oxotetradecanoyl-[acp]. Dodecanoyl-[acyl-carrier protein] + Malonyl-[acyl-carrier protein] <=> 3-Oxotetradecanoyl-[acp] + CO2 + Acyl-carrier protein (R04726, EC 2.3.1.179, 2.3.1.41). Catalysed by 3-oxoacyl-[acyl-carrier-protein] synthase I: TE10_00825, TE10_20480; 3-oxoacyl-[acyl-carrier-protein] synthase II: TE10_00840, TE10_11360, TE10_18820.
22. 3-Oxotetradecanoyl-[acp] <=> (3R)-3-Hydroxytetradecanoyl-[acyl-carrier protein]. (3R)-3-Hydroxytetradecanoyl-[acyl-carrier protein] + NADP+ <=> 3-Oxotetradecanoyl-[acp] + NADPH + H+ (R04566, EC 1.1.1.100). Catalysed by 3-oxoacyl-[acyl-carrier protein] reductase: fabG, TE10_07045, TE10_23175.
23. (3R)-3-Hydroxytetradecanoyl-[acyl-carrier protein] <=> trans-Tetradec-2-enoyl-[acp]. (3R)-3-Hydroxytetradecanoyl-[acyl-carrier protein] <=> trans-Tetradec-2-enoyl-[acp] + H2O (R04568, EC 4.2.1.59). Catalysed by 3-hydroxyacyl-[acyl-carrier protein] dehydratase / trans-2-decenoyl-[acyl-carrier protein] isomerase: TE10_10595; 3-hydroxyacyl-[acyl-carrier-protein] dehydratase: TE10_06710.
24. trans-Tetradec-2-enoyl-[acp] <=> Tetradecanoyl-[acp]. Tetradecanoyl-[acp] + NAD+ <=> trans-Tetradec-2-enoyl-[acp] + NADH + H+ (R04966, EC 1.3.1.9). Catalysed by enoyl-[acyl-carrier protein] reductase I: TE10_12600. Alternatively: Tetradecanoyl-[acp] + NADP+ <=> trans-Tetradec-2-enoyl-[acp] + NADPH + H+ (R04967, EC 1.3.1.10). Catalysed by enoyl-[acyl-carrier protein] reductase I: TE10_12600.
25. Tetradecanoyl-[acp] + Malonyl-[acyl-carrier protein] <=> 3-Oxohexadecanoyl-[acp]. Tetradecanoyl-[acp] + Malonyl-[acyl-carrier protein] <=> 3-Oxohexadecanoyl-[acp] + CO2 + Acyl-carrier protein (R04968, EC 2.3.1.179, 2.3.1.41). Catalysed by 3-oxoacyl-[acyl-carrier-protein] synthase I: TE10_00825, TE10_20480; 3-oxoacyl-[acyl-carrier-protein] synthase II: TE10_00840, TE10_11360, TE10_18820.
26. 3-Oxohexadecanoyl-[acp] <=> (3R)-3-Hydroxypalmitoyl-[acyl-carrier protein]. (3R)-3-Hydroxypalmitoyl-[acyl-carrier protein] + NADP+ <=> 3-Oxohexadecanoyl-[acp] + NADPH + H+ (R04543, EC 1.1.1.100). Catalysed by 3-oxoacyl-[acyl-carrier protein] reductase: fabG, TE10_07045, TE10_23175.
27. (3R)-3-Hydroxypalmitoyl-[acyl-carrier protein] <=> trans-Hexadec-2-enoyl-[acp]. (3R)-3-Hydroxypalmitoyl-[acyl-carrier protein] <=> trans-Hexadec-2-enoyl-[acp] + H2O (R04544, EC 4.2.1.59). Catalysed by 3-hydroxyacyl-[acyl-carrier protein] dehydratase / trans-2-decenoyl-[acyl-carrier protein] isomerase: TE10_10595; 3-hydroxyacyl-[acyl-carrier-protein] dehydratase: TE10_06710.
28. trans-Hexadec-2-enoyl-[acp] <=> Hexadecanoyl-[acp]. Hexadecanoyl-[acp] + NAD+ <=> trans-Hexadec-2-enoyl-[acp] + NADH + H+ (R04969, EC 1.3.1.9). Catalysed by enoyl-[acyl-carrier protein] reductase I: TE10_12600. Alternatively: Hexadecanoyl-[acp] + NADP+ <=> trans-Hexadec-2-enoyl-[acp] + NADPH + H+ (R04970, EC 1.3.1.10). Catalysed by enoyl-[acyl-carrier protein] reductase I: TE10_12600.

## beta-Oxidation (module M00087, complete in this genome)
1. Palmitoyl-CoA <=> trans-Hexadec-2-enoyl-CoA. Palmitoyl-CoA + FAD <=> trans-Hexadec-2-enoyl-CoA + FADH2 (R01279, EC 1.3.99.-). Catalysed by acyl-CoA dehydrogenase: fadE (TE10_06915).
2. trans-Hexadec-2-enoyl-CoA <=> (S)-3-Hydroxyhexadecanoyl-CoA. (S)-3-Hydroxyhexadecanoyl-CoA <=> trans-Hexadec-2-enoyl-CoA + H2O (R04738, EC 4.2.1.17). Catalysed by enoyl-CoA hydratase: TE10_13015; 3-hydroxyacyl-CoA dehydrogenase / enoyl-CoA hydratase / 3-hydroxybutyryl-CoA epimerase: fadJ (TE10_20530); 3-hydroxyacyl-CoA dehydrogenase / enoyl-CoA hydratase / 3-hydroxybutyryl-CoA epimerase / enoyl-CoA isomerase: fadB (TE10_03330).
3. (S)-3-Hydroxyhexadecanoyl-CoA <=> 3-Oxopalmitoyl-CoA. (S)-3-Hydroxyhexadecanoyl-CoA + NAD+ <=> 3-Oxopalmitoyl-CoA + NADH + H+ (R04737, EC 1.1.1.35). Catalysed by 3-hydroxyacyl-CoA dehydrogenase / enoyl-CoA hydratase / 3-hydroxybutyryl-CoA epimerase: fadJ; 3-hydroxyacyl-CoA dehydrogenase / enoyl-CoA hydratase / 3-hydroxybutyryl-CoA epimerase / enoyl-CoA isomerase: fadB.
4. 3-Oxopalmitoyl-CoA <=> Tetradecanoyl-CoA + Acetyl-CoA. Tetradecanoyl-CoA + Acetyl-CoA <=> CoA + 3-Oxopalmitoyl-CoA (R03991, EC 2.3.1.16). Catalysed by acetyl-CoA acyltransferase: fadA (TE10_03325), fadI (TE10_20535).
5. Tetradecanoyl-CoA <=> trans-Tetradec-2-enoyl-CoA. Tetradecanoyl-CoA + FAD <=> trans-Tetradec-2-enoyl-CoA + FADH2 (R03990, EC 1.3.99.-). Catalysed by acyl-CoA dehydrogenase: fadE.
6. trans-Tetradec-2-enoyl-CoA <=> (S)-3-Hydroxytetradecanoyl-CoA. (S)-3-Hydroxytetradecanoyl-CoA <=> trans-Tetradec-2-enoyl-CoA + H2O (R04740, EC 4.2.1.17). Catalysed by enoyl-CoA hydratase: TE10_13015; 3-hydroxyacyl-CoA dehydrogenase / enoyl-CoA hydratase / 3-hydroxybutyryl-CoA epimerase: fadJ; 3-hydroxyacyl-CoA dehydrogenase / enoyl-CoA hydratase / 3-hydroxybutyryl-CoA epimerase / enoyl-CoA isomerase: fadB.
7. (S)-3-Hydroxytetradecanoyl-CoA <=> 3-Oxotetradecanoyl-CoA. (S)-3-Hydroxytetradecanoyl-CoA + NAD+ <=> 3-Oxotetradecanoyl-CoA + NADH (R04739, EC 1.1.1.35). Catalysed by 3-hydroxyacyl-CoA dehydrogenase / enoyl-CoA hydratase / 3-hydroxybutyryl-CoA epimerase: fadJ; 3-hydroxyacyl-CoA dehydrogenase / enoyl-CoA hydratase / 3-hydroxybutyryl-CoA epimerase / enoyl-CoA isomerase: fadB.
8. 3-Oxotetradecanoyl-CoA <=> Lauroyl-CoA + Acetyl-CoA. Lauroyl-CoA + Acetyl-CoA <=> CoA + 3-Oxotetradecanoyl-CoA (R03858, EC 2.3.1.16). Catalysed by acetyl-CoA acyltransferase: fadA, fadI.
9. Lauroyl-CoA <=> 2-trans-Dodecenoyl-CoA. Lauroyl-CoA + FAD <=> 2-trans-Dodecenoyl-CoA + FADH2 (R03857, EC 1.3.99.-). Catalysed by acyl-CoA dehydrogenase: fadE.
10. 2-trans-Dodecenoyl-CoA <=> (S)-3-Hydroxydodecanoyl-CoA. (S)-3-Hydroxydodecanoyl-CoA <=> 2-trans-Dodecenoyl-CoA + H2O (R04170, EC 4.2.1.17). Catalysed by enoyl-CoA hydratase: TE10_13015; 3-hydroxyacyl-CoA dehydrogenase / enoyl-CoA hydratase / 3-hydroxybutyryl-CoA epimerase: fadJ; 3-hydroxyacyl-CoA dehydrogenase / enoyl-CoA hydratase / 3-hydroxybutyryl-CoA epimerase / enoyl-CoA isomerase: fadB.
11. (S)-3-Hydroxydodecanoyl-CoA <=> 3-Oxododecanoyl-CoA. (S)-3-Hydroxydodecanoyl-CoA + NAD+ <=> 3-Oxododecanoyl-CoA + NADH + H+ (R04741, EC 1.1.1.35). Catalysed by 3-hydroxyacyl-CoA dehydrogenase / enoyl-CoA hydratase / 3-hydroxybutyryl-CoA epimerase: fadJ; 3-hydroxyacyl-CoA dehydrogenase / enoyl-CoA hydratase / 3-hydroxybutyryl-CoA epimerase / enoyl-CoA isomerase: fadB.
12. 3-Oxododecanoyl-CoA <=> Decanoyl-CoA + Acetyl-CoA. Decanoyl-CoA + Acetyl-CoA <=> CoA + 3-Oxododecanoyl-CoA (R04742, EC 2.3.1.16). Catalysed by acetyl-CoA acyltransferase: fadA, fadI.
13. Decanoyl-CoA <=> trans-Dec-2-enoyl-CoA. Decanoyl-CoA + FAD <=> trans-Dec-2-enoyl-CoA + FADH2 (R04754, EC 1.3.99.-). Catalysed by acyl-CoA dehydrogenase: fadE.
14. trans-Dec-2-enoyl-CoA <=> (S)-Hydroxydecanoyl-CoA. (S)-Hydroxydecanoyl-CoA <=> trans-Dec-2-enoyl-CoA + H2O (R04744, EC 4.2.1.17). Catalysed by enoyl-CoA hydratase: TE10_13015; 3-hydroxyacyl-CoA dehydrogenase / enoyl-CoA hydratase / 3-hydroxybutyryl-CoA epimerase: fadJ; 3-hydroxyacyl-CoA dehydrogenase / enoyl-CoA hydratase / 3-hydroxybutyryl-CoA epimerase / enoyl-CoA isomerase: fadB.
15. (S)-Hydroxydecanoyl-CoA <=> 3-Oxodecanoyl-CoA. Reaction R04743. No gene is listed for this step.
16. 3-Oxodecanoyl-CoA <=> Octanoyl-CoA + Acetyl-CoA. Octanoyl-CoA + Acetyl-CoA <=> CoA + 3-Oxodecanoyl-CoA (R03778, EC 2.3.1.16). Catalysed by acetyl-CoA acyltransferase: fadA, fadI.
17. Octanoyl-CoA <=> trans-Oct-2-enoyl-CoA. Octanoyl-CoA + FAD <=> trans-Oct-2-enoyl-CoA + FADH2 (R03777, EC 1.3.99.-). Catalysed by acyl-CoA dehydrogenase: fadE.
18. trans-Oct-2-enoyl-CoA <=> (S)-3-Hydroxyoctanoyl-CoA. (S)-3-Hydroxyoctanoyl-CoA <=> trans-Oct-2-enoyl-CoA + H2O (R04746, EC 4.2.1.17). Catalysed by enoyl-CoA hydratase: TE10_13015; 3-hydroxyacyl-CoA dehydrogenase / enoyl-CoA hydratase / 3-hydroxybutyryl-CoA epimerase: fadJ; 3-hydroxyacyl-CoA dehydrogenase / enoyl-CoA hydratase / 3-hydroxybutyryl-CoA epimerase / enoyl-CoA isomerase: fadB.
19. (S)-3-Hydroxyoctanoyl-CoA <=> 3-Oxooctanoyl-CoA. (S)-3-Hydroxyoctanoyl-CoA + NAD+ <=> 3-Oxooctanoyl-CoA + NADH + H+ (R04745, EC 1.1.1.35). Catalysed by 3-hydroxyacyl-CoA dehydrogenase / enoyl-CoA hydratase / 3-hydroxybutyryl-CoA epimerase: fadJ; 3-hydroxyacyl-CoA dehydrogenase / enoyl-CoA hydratase / 3-hydroxybutyryl-CoA epimerase / enoyl-CoA isomerase: fadB.
20. 3-Oxooctanoyl-CoA <=> Hexanoyl-CoA + Acetyl-CoA. Hexanoyl-CoA + Acetyl-CoA <=> CoA + 3-Oxooctanoyl-CoA (R04747, EC 2.3.1.16). Catalysed by acetyl-CoA acyltransferase: fadA, fadI.
21. Hexanoyl-CoA <=> trans-Hex-2-enoyl-CoA. Hexanoyl-CoA + FAD <=> trans-Hex-2-enoyl-CoA + FADH2 (R04751, EC 1.3.99.-). Catalysed by acyl-CoA dehydrogenase: fadE.
22. trans-Hex-2-enoyl-CoA <=> (S)-Hydroxyhexanoyl-CoA. (S)-Hydroxyhexanoyl-CoA <=> trans-Hex-2-enoyl-CoA + H2O (R04749, EC 4.2.1.17). Catalysed by enoyl-CoA hydratase: TE10_13015; 3-hydroxyacyl-CoA dehydrogenase / enoyl-CoA hydratase / 3-hydroxybutyryl-CoA epimerase: fadJ; 3-hydroxyacyl-CoA dehydrogenase / enoyl-CoA hydratase / 3-hydroxybutyryl-CoA epimerase / enoyl-CoA isomerase: fadB.
23. (S)-Hydroxyhexanoyl-CoA <=> 3-Oxohexanoyl-CoA. (S)-Hydroxyhexanoyl-CoA + NAD+ <=> 3-Oxohexanoyl-CoA + NADH + H+ (R04748, EC 1.1.1.35). Catalysed by 3-hydroxyacyl-CoA dehydrogenase / enoyl-CoA hydratase / 3-hydroxybutyryl-CoA epimerase: fadJ; 3-hydroxyacyl-CoA dehydrogenase / enoyl-CoA hydratase / 3-hydroxybutyryl-CoA epimerase / enoyl-CoA isomerase: fadB.
24. 3-Oxohexanoyl-CoA <=> Butanoyl-CoA + Acetyl-CoA. Acetyl-CoA + Butanoyl-CoA <=> CoA + 3-Oxohexanoyl-CoA (R01177, EC 2.3.1.16, 2.3.1.9). Catalysed by acetyl-CoA C-acetyltransferase: TE10_16900, TE10_23040; acetyl-CoA acyltransferase: fadA, fadI.
25. Butanoyl-CoA <=> Crotonoyl-CoA. Butanoyl-CoA + FAD <=> FADH2 + Crotonoyl-CoA (R01175, EC 1.3.99.-). Catalysed by acyl-CoA dehydrogenase: fadE.
26. Crotonoyl-CoA <=> (S)-3-Hydroxybutanoyl-CoA. (S)-3-Hydroxybutanoyl-CoA <=> Crotonoyl-CoA + H2O (R03026, EC 4.2.1.17). Catalysed by enoyl-CoA hydratase: TE10_13015; 3-hydroxyacyl-CoA dehydrogenase / enoyl-CoA hydratase / 3-hydroxybutyryl-CoA epimerase: fadJ; 3-hydroxyacyl-CoA dehydrogenase / enoyl-CoA hydratase / 3-hydroxybutyryl-CoA epimerase / enoyl-CoA isomerase: fadB.
27. (S)-3-Hydroxybutanoyl-CoA <=> Acetoacetyl-CoA. (S)-3-Hydroxybutanoyl-CoA + NAD+ <=> Acetoacetyl-CoA + NADH + H+ (R01975, EC 1.1.1.35). Catalysed by 3-hydroxyacyl-CoA dehydrogenase / enoyl-CoA hydratase / 3-hydroxybutyryl-CoA epimerase: fadJ; 3-hydroxyacyl-CoA dehydrogenase / enoyl-CoA hydratase / 3-hydroxybutyryl-CoA epimerase / enoyl-CoA isomerase: fadB.
28. Acetoacetyl-CoA <=> Acetyl-CoA. 2 Acetyl-CoA <=> CoA + Acetoacetyl-CoA (R00238, EC 2.3.1.16, 2.3.1.9). Catalysed by acetyl-CoA C-acetyltransferase: TE10_16900, TE10_23040; acetyl-CoA acyltransferase: fadA, fadI.

## Tetrahydrofolate biosynthesis, GTP => THF (module M00126, complete in this genome)
1. GTP <=> Formamidopyrimidine nucleoside triphosphate. GTP + H2O <=> Formamidopyrimidine nucleoside triphosphate (R00428, EC 3.5.4.16). Catalysed by GTP cyclohydrolase IA: folE (TE10_19805).
2. Formamidopyrimidine nucleoside triphosphate <=> 2,5-Diaminopyrimidine nucleoside triphosphate. Formamidopyrimidine nucleoside triphosphate + H2O <=> 2,5-Diaminopyrimidine nucleoside triphosphate + Formate (R05046, EC 3.5.4.16). Catalysed by GTP cyclohydrolase IA: folE.
3. 2,5-Diaminopyrimidine nucleoside triphosphate <=> 2,5-Diamino-6-(5'-triphosphoryl-3',4'-trihydroxy-2'-oxopentyl)-amino-4-oxopyrimidine (R05048, EC 3.5.4.16). Catalysed by GTP cyclohydrolase IA: folE.
4. 2,5-Diamino-6-(5'-triphosphoryl-3',4'-trihydroxy-2'-oxopentyl)-amino-4-oxopyrimidine <=> 7,8-Dihydroneopterin 3'-triphosphate. 7,8-Dihydroneopterin 3'-triphosphate + H2O <=> 2,5-Diamino-6-(5'-triphosphoryl-3',4'-trihydroxy-2'-oxopentyl)-amino-4-oxopyrimidine (R04639, EC 3.5.4.16). Catalysed by GTP cyclohydrolase IA: folE.
5. 7,8-Dihydroneopterin 3'-triphosphate <=> Dihydroneopterin phosphate. 7,8-Dihydroneopterin 3'-triphosphate + H2O <=> Dihydroneopterin phosphate + Diphosphate (R04638, EC 3.6.1.67). Catalysed by dihydroneopterin triphosphate diphosphatase: nudB (TE10_18430).
6. Dihydroneopterin phosphate <=> 7,8-Dihydroneopterin. Reaction R04621. No gene is listed for this step.
- Alternative to steps 5-6: 7,8-Dihydroneopterin 3'-triphosphate <=> 7,8-Dihydroneopterin. 7,8-Dihydroneopterin 3'-triphosphate + 3 H2O <=> 7,8-Dihydroneopterin + 3 Orthophosphate (R04620, EC 3.1.3.1). Catalysed by alkaline phosphatase: TE10_07395.
7. 7,8-Dihydroneopterin <=> 6-(Hydroxymethyl)-7,8-dihydropterin. 7,8-Dihydroneopterin <=> Glycolaldehyde + 6-(Hydroxymethyl)-7,8-dihydropterin (R03504, EC 4.1.2.25). Catalysed by 7,8-dihydroneopterin aldolase/epimerase/oxygenase: folB (TE10_24310).
8. 6-(Hydroxymethyl)-7,8-dihydropterin <=> 6-Hydroxymethyl-7,8-dihydropterin diphosphate. ATP + 6-(Hydroxymethyl)-7,8-dihydropterin <=> AMP + 6-Hydroxymethyl-7,8-dihydropterin diphosphate (R03503, EC 2.7.6.3). Catalysed by 2-amino-4-hydroxy-6-hydroxymethyldihydropteridine diphosphokinase: TE10_06450.
9. From the product of step 7: 6-(Hydroxymethyl)-7,8-dihydropterin <=> Dihydropteroate. 6-(Hydroxymethyl)-7,8-dihydropterin + 4-Aminobenzoate <=> Dihydropteroate + H2O (R03066, EC 2.5.1.15). Catalysed by dihydropteroate synthase: folP (TE10_24895).
10. From the product of step 8: 6-Hydroxymethyl-7,8-dihydropterin diphosphate <=> Dihydropteroate. 6-Hydroxymethyl-7,8-dihydropterin diphosphate + 4-Aminobenzoate <=> Diphosphate + Dihydropteroate (R03067, EC 2.5.1.15). Catalysed by dihydropteroate synthase: folP.
11. Dihydropteroate <=> Dihydrofolate. ATP + Dihydropteroate + L-Glutamate <=> ADP + Orthophosphate + Dihydrofolate (R02237, EC 6.3.2.12, 6.3.2.17). Catalysed by dihydrofolate synthase / folylpolyglutamate synthase: TE10_20440.
12. Dihydrofolate <=> Tetrahydrofolate. Tetrahydrofolate + NAD+ <=> Dihydrofolate + NADH + H+ (R00936, EC 1.5.1.3). Catalysed by dihydrofolate reductase: folA (TE10_06005); dihydromonapterin reductase / dihydrofolate reductase: TE10_15960. Alternatively: Tetrahydrofolate + NADP+ <=> Dihydrofolate + NADPH + H+ (R00939, EC 1.5.1.3). Catalysed by dihydrofolate reductase: folA; dihydromonapterin reductase / dihydrofolate reductase: TE10_15960.

## Citrate cycle (TCA cycle, Krebs cycle) (module M00009, complete in this genome)
1. Acetyl-CoA + Oxaloacetate <=> Citrate. Citrate + CoA <=> Acetyl-CoA + H2O + Oxaloacetate (R00351, EC 2.3.3.1). Catalysed by citrate synthase: gltA (TE10_09455), gltA (TE10_14250).
2. Citrate <=> Isocitrate. Citrate <=> cis-Aconitate + H2O (R01325, EC 4.2.1.3). Catalysed by aconitate hydratase: TE10_12540; aconitate hydratase 2 / 2-methylisocitrate dehydratase: TE10_06370, TE10_13750. Then: Isocitrate <=> cis-Aconitate + H2O (R01900, EC 4.2.1.3). Catalysed by aconitate hydratase: TE10_12540; aconitate hydratase 2 / 2-methylisocitrate dehydratase: TE10_06370, TE10_13750. Alternatively: Citrate <=> Isocitrate (R01324, EC 4.2.1.3). Catalysed by aconitate hydratase: TE10_12540; aconitate hydratase 2 / 2-methylisocitrate dehydratase: TE10_06370, TE10_13750.
3. Isocitrate <=> 2-Oxoglutarate. Isocitrate + NADP+ <=> Oxalosuccinate + NADPH + H+ (R01899, EC 1.1.1.42). Catalysed by isocitrate dehydrogenase: TE10_11610. Then: Oxalosuccinate <=> 2-Oxoglutarate + CO2 (R00268, EC 1.1.1.42). Catalysed by isocitrate dehydrogenase: TE10_11610. Alternatively: Isocitrate + NADP+ <=> 2-Oxoglutarate + CO2 + NADPH + H+ (R00267, EC 1.1.1.42). Catalysed by isocitrate dehydrogenase: TE10_11610.
4. 2-Oxoglutarate + Enzyme N6-(lipoyl)lysine => [Dihydrolipoyllysine-residue succinyltransferase] S-succinyldihydrolipoyllysine. 2-Oxoglutarate + Thiamin diphosphate <=> 3-Carboxy-1-hydroxypropyl-ThPP + CO2 (R00621, EC 1.2.4.2). Catalysed by 2-oxoglutarate dehydrogenase E1 component: TE10_09480. Then: 3-Carboxy-1-hydroxypropyl-ThPP + Enzyme N6-(lipoyl)lysine <=> [Dihydrolipoyllysine-residue succinyltransferase] S-succinyldihydrolipoyllysine + Thiamin diphosphate (R03316, EC 1.2.4.2). Catalysed by 2-oxoglutarate dehydrogenase E1 component: TE10_09480. Alternatively: 2-Oxoglutarate + Enzyme N6-(lipoyl)lysine <=> [Dihydrolipoyllysine-residue succinyltransferase] S-succinyldihydrolipoyllysine + CO2 (R01700, EC 1.2.4.2). Catalysed by 2-oxoglutarate dehydrogenase E1 component: TE10_09480.
5. [Dihydrolipoyllysine-residue succinyltransferase] S-succinyldihydrolipoyllysine => Succinyl-CoA + Enzyme N6-(dihydrolipoyl)lysine. Succinyl-CoA + Enzyme N6-(dihydrolipoyl)lysine <=> CoA + [Dihydrolipoyllysine-residue succinyltransferase] S-succinyldihydrolipoyllysine (R02570, EC 2.3.1.61). Catalysed by 2-oxoglutarate dehydrogenase E2 component (dihydrolipoamide succinyltransferase): TE10_09485.
6. Enzyme N6-(dihydrolipoyl)lysine <=> Enzyme N6-(lipoyl)lysine. Enzyme N6-(dihydrolipoyl)lysine + NAD+ <=> Enzyme N6-(lipoyl)lysine + NADH + H+ (R07618, EC 1.8.1.4). Catalysed by dihydrolipoyl dehydrogenase: TE10_06350, TE10_14415.
7. Succinyl-CoA <=> Succinate. ATP + Succinate + CoA <=> ADP + Orthophosphate + Succinyl-CoA (R00405, EC 6.2.1.5). Catalysed by succinyl-CoA synthetase alpha subunit: TE10_09495; succinyl-CoA synthetase beta subunit: sucC (TE10_09490).
8. Succinate <=> Fumarate. Quinone + Succinate <=> Hydroquinone + Fumarate (R02164, EC 1.3.5.1). Catalysed by succinate dehydrogenase flavoprotein subunit: sdhA (TE10_09470); succinate dehydrogenase iron-sulfur subunit: sdhB (TE10_09475); succinate dehydrogenase cytochrome b subunit: sdhC (TE10_09460); succinate dehydrogenase membrane anchor subunit: sdhD (TE10_09465); succinate dehydrogenase flavoprotein subunit: TE10_04300; succinate dehydrogenase iron-sulfur subunit: TE10_04295; succinate dehydrogenase subunit C: TE10_04290; succinate dehydrogenase subunit D: TE10_04285.
9. Fumarate <=> (S)-Malate. (S)-Malate <=> Fumarate + H2O (R01082, EC 4.2.1.2). Catalysed by fumarate hydratase D: TE10_17200; fumarate hydratase, class I: TE10_15850, TE10_15990; fumarate hydratase, class II: fumC (TE10_15985).
10. (S)-Malate <=> Oxaloacetate. (S)-Malate + NAD+ <=> Oxaloacetate + NADH + H+ (R00342, EC 1.1.1.37). Catalysed by malate dehydrogenase: TE10_25170. Alternatively: (S)-Malate + Quinone <=> Oxaloacetate + Hydroquinone (R00361, EC 1.1.5.4). Catalysed by malate dehydrogenase (quinone): TE10_15815, TE10_20015.

## De novo purine biosynthesis, PRPP + glutamine => IMP (module M00048, complete in this genome)
1. 5-Phospho-alpha-D-ribose 1-diphosphate + L-Glutamine <=> 5-Phosphoribosylamine. 5-Phosphoribosylamine + Diphosphate + L-Glutamate <=> L-Glutamine + 5-Phospho-alpha-D-ribose 1-diphosphate + H2O (R01072, EC 2.4.2.14). Catalysed by amidophosphoribosyltransferase: TE10_20425.
2. 5-Phosphoribosylamine <=> 5'-Phosphoribosylglycinamide. ATP + 5-Phosphoribosylamine + Glycine <=> ADP + Orthophosphate + 5'-Phosphoribosylglycinamide (R04144, EC 6.3.4.13). Catalysed by phosphoribosylamine---glycine ligase: TE10_03540.
3. 5'-Phosphoribosylglycinamide <=> 5'-Phosphoribosyl-N-formylglycinamide. 10-Formyltetrahydrofolate + 5'-Phosphoribosylglycinamide <=> Tetrahydrofolate + 5'-Phosphoribosyl-N-formylglycinamide (R04325, EC 2.1.2.2). Catalysed by phosphoribosylglycinamide formyltransferase 1: purN (TE10_20985). Alternatively: Formate + ATP + 5'-Phosphoribosylglycinamide <=> ADP + Orthophosphate + 5'-Phosphoribosyl-N-formylglycinamide (R06974, EC 6.3.1.21). Catalysed by phosphoribosylglycinamide formyltransferase 2: TE10_18335.
4. 5'-Phosphoribosyl-N-formylglycinamide <=> 2-(Formamido)-N1-(5'-phosphoribosyl)acetamidine. ATP + 5'-Phosphoribosyl-N-formylglycinamide + L-Glutamine + H2O <=> ADP + Orthophosphate + 2-(Formamido)-N1-(5'-phosphoribosyl)acetamidine + L-Glutamate (R04463, EC 6.3.5.3). Catalysed by phosphoribosylformylglycinamidine synthase: TE10_21265.
5. 2-(Formamido)-N1-(5'-phosphoribosyl)acetamidine <=> Aminoimidazole ribotide. ATP + 2-(Formamido)-N1-(5'-phosphoribosyl)acetamidine <=> ADP + Orthophosphate + Aminoimidazole ribotide (R04208, EC 6.3.3.1). Catalysed by phosphoribosylformylglycinamidine cyclo-ligase: TE10_20980.
6. Aminoimidazole ribotide <=> 5-Carboxyamino-1-(5-phospho-D-ribosyl)imidazole. ATP + Aminoimidazole ribotide + HCO3- <=> ADP + Orthophosphate + 5-Carboxyamino-1-(5-phospho-D-ribosyl)imidazole (R07404, EC 6.3.4.18). Catalysed by 5-(carboxyamino)imidazole ribonucleotide synthase: TE10_08150.
7. 5-Carboxyamino-1-(5-phospho-D-ribosyl)imidazole <=> 1-(5-Phospho-D-ribosyl)-5-amino-4-imidazolecarboxylate (R07405, EC 5.4.99.18). Catalysed by 5-(carboxyamino)imidazole ribonucleotide mutase: purE (TE10_08155).
8. 1-(5-Phospho-D-ribosyl)-5-amino-4-imidazolecarboxylate <=> 1-(5'-Phosphoribosyl)-5-amino-4-(N-succinocarboxamide)-imidazole. ATP + 1-(5-Phospho-D-ribosyl)-5-amino-4-imidazolecarboxylate + L-Aspartate <=> ADP + Orthophosphate + 1-(5'-Phosphoribosyl)-5-amino-4-(N-succinocarboxamide)-imidazole (R04591, EC 6.3.2.6). Catalysed by phosphoribosylaminoimidazole-succinocarboxamide synthase: TE10_20915.
